Cardiolipin Biosynthesis CL(16:0/22:6(4Z,7Z,10Z,13Z,16Z,19Z)/22:6(4Z,7Z,10Z,13Z,16Z,19Z)/18:1(11Z)) (SMP0077681, PW078697)

Organism: Bos taurus
Category: Metabolite Pathway / Metabolic
Propagated by homology from SMP0027483

Summary:
Cardiolipin (CL) is an important component of the inner mitochondrial membrane where it constitutes about 20% of the total lipid composition. It is essential for the optimal function of numerous enzymes that are involved in mitochondrial energy metabolism. (Wikipedia) Cardiolipin biosynthesis occurs mainly in the mitochondria, but there also exists an alternative synthesis route for CDP-diacylglycerol that takes place in the endoplasmic reticulum. This second route may supplement this pathway. All membrane-localized enzymes are coloured dark green in the image. First, dihydroxyacetone phosphate (or glycerone phosphate) from glycolysis is used by the cytosolic enzyme glycerol-3-phosphate dehydrogenase [NAD(+)] to synthesize sn-glycerol 3-phosphate. Second, the mitochondrial outer membrane enzyme glycerol-3-phosphate acyltransferase esterifies an acyl-group to the sn-1 position of sn-glycerol 3-phosphate to form 1-acyl-sn-glycerol 3-phosphate (lysophosphatidic acid or LPA). Third, the enzyme 1-acyl-sn-glycerol-3-phosphate acyltransferase converts LPA into phosphatidic acid (PA or 1,2-diacyl-sn-glycerol 3-phosphate) by esterifying an acyl-group to the sn-2 position of the glycerol backbone. PA is then transferred to the inner mitochondrial membrane to continue cardiolipin synthesis. Fourth, magnesium-dependent phosphatidate cytidylyltransferase catalyzes the conversion of PA into CDP-diacylglycerol. Fifth, CDP-diacylglycerol--glycerol-3-phosphate 3-phosphatidyltransferase synthesizes phosphatidylglycerophosphate (PGP). Sixth, phosphatidylglycerophosphatase and protein-tyrosine phosphatase dephosphorylates PGP to form phosphatidylglycerol (PG). Last, cardiolipin synthase catalyzes the synthesis of cardiolipin by transferring a phosphatidyl group from a second CDP-diacylglycerol to PG. It requires a divalent metal cation cofactor.

Reactions and transport:
1. NADH + Dihydroxyacetone phosphate + Hydrogen Ion => NAD + Glycerol 3-phosphate; catalyst: Glycerol-3-phosphate dehydrogenase [NAD(+)], cytoplasmic (GPD1)
2. Palmityl-CoA + Glycerol 3-phosphate => Coenzyme A + LPA(16:0/0:0); catalyst: Dihydroxyacetone phosphate acyltransferase (GNPAT)
3. Docosahexaenoyl-CoA + LPA(16:0/0:0) => Coenzyme A + PA(16:0/22:6(4Z,7Z,10Z,13Z,16Z,19Z)); catalyst: 1-acyl-sn-glycerol-3-phosphate acyltransferase delta (AGPAT4)
4. Transport: PA(16:0/22:6(4Z,7Z,10Z,13Z,16Z,19Z)) [Mitochondrial Outer Membrane] => PA(16:0/22:6(4Z,7Z,10Z,13Z,16Z,19Z)) [Mitochondrial Inner Membrane]
5. Cytidine triphosphate + PA(16:0/22:6(4Z,7Z,10Z,13Z,16Z,19Z)) => CDP-DG(16:0/22:6(4Z,7Z,10Z,13Z,16Z,19Z)) + Pyrophosphate; catalyst: Phosphatidate cytidylyltransferase 2 (CDS2); EC 2.7.7.41
6. CDP-DG(16:0/22:6(4Z,7Z,10Z,13Z,16Z,19Z)) + Glycerol 3-phosphate => Cytidine monophosphate + PGP(16:0/22:6(4Z,7Z,10Z,13Z,16Z,19Z)); catalyst: CDP-diacylglycerol--glycerol-3-phosphate 3-phosphatidyltransferase, mitochondrial (PGS1); EC 2.7.8.5
7. Water + PGP(16:0/22:6(4Z,7Z,10Z,13Z,16Z,19Z)) => PG(16:0/22:6(4Z,7Z,10Z,13Z,16Z,19Z)) + Phosphate; catalyst: Protein tyrosine phosphatase, mitochondrial 1 (PTPMT1)
8. CDP-DG(22:6(4Z,7Z,10Z,13Z,16Z,19Z)/18:1(11Z)) + PG(16:0/22:6(4Z,7Z,10Z,13Z,16Z,19Z)) => Cytidine monophosphate + CL(16:0/22:6(4Z,7Z,10Z,13Z,16Z,19Z)/22:6(4Z,7Z,10Z,13Z,16Z,19Z)/18:1(11Z)); catalyst: CRLS1 protein (CRLS1)

Linked pathways:
Glycolysis via Dihydroxyacetone phosphate

Proteins:
Glycerol-3-phosphate dehydrogenase [NAD(+)], cytoplasmic (GPD1, Q5EA88); Phosphatidate cytidylyltransferase 2 (CDS2, A0JNC1); Dihydroxyacetone phosphate acyltransferase (GNPAT, A4IF87); CDP-diacylglycerol--glycerol-3-phosphate 3-phosphatidyltransferase, mitochondrial (PGS1, Q2KJ28); CRLS1 protein (CRLS1, A5PJS7); Protein tyrosine phosphatase, mitochondrial 1 (PTPMT1, Q2NKZ7); 1-acyl-sn-glycerol-3-phosphate acyltransferase delta (AGPAT4, Q5E9R2)

Metabolites:
CDP-DG(16:0/22:6(4Z,7Z,10Z,13Z,16Z,19Z)); CDP-DG(22:6(4Z,7Z,10Z,13Z,16Z,19Z)/18:1(11Z)); CL(16:0/22:6(4Z,7Z,10Z,13Z,16Z,19Z)/22:6(4Z,7Z,10Z,13Z,16Z,19Z)/18:1(11Z)); Coenzyme A; Cytidine monophosphate; Cytidine triphosphate; Dihydroxyacetone phosphate; Docosahexaenoyl-CoA; Glycerol 3-phosphate; Hydrogen Ion; LPA(16:0/0:0); NAD; NADH; PA(16:0/22:6(4Z,7Z,10Z,13Z,16Z,19Z)); PG(16:0/22:6(4Z,7Z,10Z,13Z,16Z,19Z)); PGP(16:0/22:6(4Z,7Z,10Z,13Z,16Z,19Z)); Palmityl-CoA; Phosphate; Pyrophosphate; Water

References:
PMID 22409430, PMID 16305752, PMID 19393038